Folate metabolism in Homo sapiens
Subsystem of recon3d_qflux (kemplab/FBA-pipeline), a genome-scale metabolic model of Homo sapiens. It holds 63 reactions and 18 genes.

1. Gamma-Glutamyl Hydrolase (10Fthf7Glu), Extracellular, EC 2.4.1.150
   H2O + 10-Formyltetrahydrofolate-[Glu](7) => L-Glutamate + 10-Formyltetrahydrofolate-[Glu](6)  (extracellular space)
   Genes: GGH
   Note: REMOVES EITHER ONE OR TWO GLUTAMYL RESIDUES WITH A REACTION (WILL ONLY REPRESENT 1) IT

2. Gamma-Glutamyl Hydrolase (10Fthf6Glu), Extracellular
   H2O + 10-Formyltetrahydrofolate-[Glu](6) => L-Glutamate + 10-Formyltetrahydrofolate-[Glu](5)  (extracellular space)
   Genes: GGH
   Note: REMOVES EITHER ONE OR TWO GLUTAMYL RESIDUES WITH A REACTION (WILL ONLY REPRESENT 1) IT

3. Gamma-Glutamyl Hydrolase (10Fthf5Glu), Extracellular
   4 H2O + 10-Formyltetrahydrofolate-[Glu](5) => 4 L-Glutamate + 10-Formyltetrahydrofolate  (extracellular space)
   Genes: GGH
   Note: REMOVES EITHER ONE OR TWO GLUTAMYL RESIDUES WITH A REACTION (WILL ONLY REPRESENT 1) - last step from 5-glutamyl to monoglutamyl is in one step IT

4. Gamma-Glutamyl Hydrolase (10Fthf7Glu), Lysosomal
   10-Formyltetrahydrofolate-[Glu](7) + H2O => 10-Formyltetrahydrofolate-[Glu](6) + L-Glutamate  (lysosome)
   Genes: GGH
   Note: REMOVES EITHER ONE OR TWO GLUTAMYL RESIDUES WITH A REACTION (WILL ONLY REPRESENT 1) IT

5. Gamma-Glutamyl Hydrolase (10Fthf6Glu), Lysosomal
   10-Formyltetrahydrofolate-[Glu](6) + H2O => 10-Formyltetrahydrofolate-[Glu](5) + L-Glutamate  (lysosome)
   Genes: GGH
   Note: REMOVES EITHER ONE OR TWO GLUTAMYL RESIDUES WITH A REACTION (WILL ONLY REPRESENT 1) IT

6. Gamma-Glutamyl Hydrolase (10Fthf5Glu), Lysosomal
   10-Formyltetrahydrofolate-[Glu](5) + 4 H2O => 10-Formyltetrahydrofolate + 4 L-Glutamate  (lysosome)
   Genes: GGH
   Note: REMOVES EITHER ONE OR TWO GLUTAMYL RESIDUES WITH A REACTION (WILL ONLY REPRESENT 1) - last step from 5-glutamyl to monoglutamyl is in one step IT

7. Gamma-Glutamyl Hydrolase (7Dhf), Extracellular
   H2O + Heptaglutamyl Folate (Dhf) => L-Glutamate + Hexaglutamyl Folate (Dhf)  (extracellular space)
   Genes: GGH
   Note: REMOVES EITHER ONE OR TWO GLUTAMYL RESIDUES WITH A REACTION (WILL ONLY REPRESENT 1) IT

8. Gamma-Glutamyl Hydrolase (6Dhf), Extracellular
   H2O + Hexaglutamyl Folate (Dhf) => L-Glutamate + Pentaglutamyl Folate (Dhf)  (extracellular space)
   Genes: GGH
   Note: REMOVES EITHER ONE OR TWO GLUTAMYL RESIDUES WITH A REACTION (WILL ONLY REPRESENT 1) IT

9. Gamma-Glutamyl Hydrolase (5Dhf), Extracellular
   4 H2O + Pentaglutamyl Folate (Dhf) => 4 L-Glutamate + 7,8-Dihydrofolate  (extracellular space)
   Genes: GGH
   Note: REMOVES EITHER ONE OR TWO GLUTAMYL RESIDUES WITH A REACTION (WILL ONLY REPRESENT 1) - last step from 5-glutamyl to monoglutamyl is in one step IT

10. Gamma-Glutamyl Hydrolase (7Dhf), Lysosomal
   H2O + Heptaglutamyl Folate (Dhf) => Hexaglutamyl Folate (Dhf) + L-Glutamate  (lysosome)
   Genes: GGH
   Note: REMOVES EITHER ONE OR TWO GLUTAMYL RESIDUES WITH A REACTION (WILL ONLY REPRESENT 1) IT

11. Gamma-Glutamyl Hydrolase (6Dhf), Lysosomal, EC 2.6.1.16
   H2O + Hexaglutamyl Folate (Dhf) => Pentaglutamyl Folate (Dhf) + L-Glutamate  (lysosome)
   Genes: GGH
   Note: REMOVES EITHER ONE OR TWO GLUTAMYL RESIDUES WITH A REACTION (WILL ONLY REPRESENT 1) IT

12. Gamma-Glutamyl Hydrolase (5Dhf), Lysosomal
   4 H2O + Pentaglutamyl Folate (Dhf) => 7,8-Dihydrofolate + 4 L-Glutamate  (lysosome)
   Genes: GGH
   Note: REMOVES EITHER ONE OR TWO GLUTAMYL RESIDUES WITH A REACTION (WILL ONLY REPRESENT 1) - last step from 5-glutamyl to monoglutamyl is in one step IT

13. Gamma-Glutamyl Hydrolase (7Thf), Extracellular
   H2O + Heptaglutamyl Folate (Thf) => L-Glutamate + Hexaglutamyl Folate (Thf)  (extracellular space)
   Genes: GGH
   Note: REMOVES EITHER ONE OR TWO GLUTAMYL RESIDUES WITH A REACTION (WILL ONLY REPRESENT 1) IT

14. Gamma-Glutamyl Hydrolase (6Thf), Extracellular, EC 1.1.1.271
   H2O + Hexaglutamyl Folate (Thf) => L-Glutamate + Pentaglutamyl Folate (Thf)  (extracellular space)
   Genes: GGH
   Note: REMOVES EITHER ONE OR TWO GLUTAMYL RESIDUES WITH A REACTION (WILL ONLY REPRESENT 1) IT

15. Gamma-Glutamyl Hydrolase (5Thf), Extracellular
   4 H2O + Pentaglutamyl Folate (Thf) => 4 L-Glutamate + 5,6,7,8-Tetrahydrofolate  (extracellular space)
   Genes: GGH
   Note: REMOVES EITHER ONE OR TWO GLUTAMYL RESIDUES WITH A REACTION (WILL ONLY REPRESENT 1) - last step from 5-glutamyl to monoglutamyl is in one step IT

16. Gamma-Glutamyl Hydrolase (7Thf), Lysosomal
   H2O + Heptaglutamyl Folate (Thf) => Hexaglutamyl Folate (Thf) + L-Glutamate  (lysosome)
   Genes: GGH
   Note: REMOVES EITHER ONE OR TWO GLUTAMYL RESIDUES WITH A REACTION (WILL ONLY REPRESENT 1) IT

17. Gamma-Glutamyl Hydrolase (6Thf), Lysosomal
   H2O + Hexaglutamyl Folate (Thf) => Pentaglutamyl Folate (Thf) + L-Glutamate  (lysosome)
   Genes: GGH
   Note: REMOVES EITHER ONE OR TWO GLUTAMYL RESIDUES WITH A REACTION (WILL ONLY REPRESENT 1) IT

18. Gamma-Glutamyl Hydrolase (5Thf), Lysosomal
   4 H2O + Pentaglutamyl Folate (Thf) => 4 L-Glutamate + 5,6,7,8-Tetrahydrofolate  (lysosome)
   Genes: GGH
   Note: REMOVES EITHER ONE OR TWO GLUTAMYL RESIDUES WITH A REACTION (WILL ONLY REPRESENT 1) - last step from 5-glutamyl to monoglutamyl is in one step IT

19. Methylenetetrahydrofolate Dehydrogenase (NAD), Mitochondrial, EC 1.5.1.5
   NAD+ + 5,10-Methylenetetrahydrofolate <=> NADH + 5,10-Methenyltetrahydrofolate  (mitochondrion)
   Genes: MTHFD2

20. Methenyltetrahydrifikate Cyclohydrolase, Mitochondrial, EC 3.5.4.9
   H2O + 5,10-Methenyltetrahydrofolate <=> 10-Formyltetrahydrofolate + H+  (mitochondrion)
   Genes: (MTHFD2) or (MTHFD1L)

21. Folylpolyglutamate Synthetase (10Fthf), Mitochondrial, EC 6.3.2.17
   10-Formyltetrahydrofolate + 4 L-Glutamate + ATP => 10-Formyltetrahydrofolate-[Glu](5) + 3 H2O + H+ + ADP + Orthophosphate  (mitochondrion)
   Genes: FPGS

22. Folylpolyglutamate Synthetase (10Fthf), Mitochondrial, EC 6.3.2.17
   10-Formyltetrahydrofolate-[Glu](5) + L-Glutamate + ATP => 10-Formyltetrahydrofolate-[Glu](6) + H+ + ADP + Orthophosphate  (mitochondrion)
   Genes: FPGS

23. Folylpolyglutamate Synthetase (10Fthf), Mitochondrial, EC 6.3.2.17
   10-Formyltetrahydrofolate-[Glu](6) + L-Glutamate + ATP => 10-Formyltetrahydrofolate-[Glu](7) + H+ + ADP + Orthophosphate  (mitochondrion)
   Genes: FPGS

24. Formyltetrahydrofolate Dehydrogenase, EC 1.5.1.6
   10-Formyltetrahydrofolate + H2O + NADP+ => H+ + NADPH + CO2 + 5,6,7,8-Tetrahydrofolate  (mitochondrion)
   Genes: ALDH1L2

25. Folylpolyglutamate Synthetase, Mitochondrial, EC 6.3.2.17
   4 L-Glutamate + ATP + 5,6,7,8-Tetrahydrofolate => 3 H2O + H+ + Pentaglutamyl Folate (Thf) + ADP + Orthophosphate  (mitochondrion)
   Genes: FPGS

26. Folylpolyglutamate Synthetase, Mitochondrial, EC 6.3.2.17
   L-Glutamate + Pentaglutamyl Folate (Thf) + ATP => H+ + Hexaglutamyl Folate (Thf) + ADP + Orthophosphate  (mitochondrion)
   Genes: FPGS

27. Folylpolyglutamate Synthetase, Mitochondrial, EC 6.3.2.17
   L-Glutamate + Hexaglutamyl Folate (Thf) + ATP => H+ + Heptaglutamyl Folate (Thf) + ADP + Orthophosphate  (mitochondrion)
   Genes: FPGS

28. Formate-Tetrahydrofolate Ligase, Mitochondrial, EC 6.3.4.3
   ATP + Formate + 5,6,7,8-Tetrahydrofolate => 10-Formyltetrahydrofolate + ADP + Orthophosphate  (mitochondrion)
   Genes: (MTHFD1L) or (MTHFD1)

29. Methylenetetrahydrofolate Dehydrogenase (NADP), Mitochondrial, EC 1.5.1.5
   NADP+ + 5,10-Methylenetetrahydrofolate <=> NADPH + 5,10-Methenyltetrahydrofolate  (mitochondrion)
   Genes: (MTHFD2) or (MTHFD1L) or (MTHFD1)

30. S-Aminomethyldihydrolipoylprotein: (6S)-Tetrahydrofolate Aminomethyltransferase (Ammonia-Forming), EC 2.1.2.10
   H2O + 5,10-Methenyltetrahydrofolate => H+ + 5-Formyltetrahydrofolate  (mitochondrion)
   Genes: AMT

31. 5-Formyltetrahydrofolate Cyclo-Ligase (ADP-Forming), EC 6.3.3.2
   ATP + 5-Formyltetrahydrofolate => ADP + Orthophosphate + 5,10-Methenyltetrahydrofolate  (mitochondrion)
   Genes: MTHFS

32. Dihydrofolate:NADP+ Oxidoreductase, EC 1.5.1.3
   NADPH + Folate => NADP+ + 7,8-Dihydrofolate  (mitochondrion)
   Genes: DHFR

33. Folylpolyglutamate Synthetase (Dhf), Mitochondrial, EC 6.3.2.17
   4 L-Glutamate + ATP + 7,8-Dihydrofolate => 3 H2O + H+ + ADP + Orthophosphate + Pentaglutamyl Folate (Dhf)  (mitochondrion)
   Genes: FPGS

34. Folylpolyglutamate Synthetase (Dhf), Mitochondrial, EC 6.3.2.17
   L-Glutamate + ATP + Pentaglutamyl Folate (Dhf) => H+ + Hexaglutamyl Folate (Dhf) + ADP + Orthophosphate  (mitochondrion)
   Genes: FPGS

35. Folylpolyglutamate Synthetase (Dhf), Mitochondrial, EC 6.3.2.17
   L-Glutamate + Hexaglutamyl Folate (Dhf) + ATP => H+ + Heptaglutamyl Folate (Dhf) + ADP + Orthophosphate  (mitochondrion)
   Genes: FPGS

36. 5, 6, 7, 8-Tetrahydrofolate:NADP+ Oxidoreductase, EC 1.5.1.3
   H+ + NADPH + 7,8-Dihydrofolate => NADP+ + 5,6,7,8-Tetrahydrofolate  (mitochondrion)
   Genes: DHFR

37. 5-Formethyltetrahydrofolate Cyclo-Ligase, EC 6.3.3.2
   ATP + 5-Formyltetrahydrofolate => ADP + Orthophosphate + 5,10-Methenyltetrahydrofolate  (cytosol)
   Genes: MTHFS

38. Methenyltetrahydrofolate Cyclohydrolase, EC 3.5.4.9
   H2O + 5,10-Methenyltetrahydrofolate <=> 10-Formyltetrahydrofolate + H+  (cytosol)
   Genes: (MTHFD2P1) or (MTHFD2L) or (MTHFD1)

39. Formyltetrahydrofolate Dehydrogenase, EC 1.5.1.6
   10-Formyltetrahydrofolate + H2O + NADP+ => H+ + NADPH + CO2 + 5,6,7,8-Tetrahydrofolate  (cytosol)
   Genes: ALDH1L1

40. Folylpolyglutamyl Synthetase, EC 6.3.2.17
   6 ATP + 6 L-Glutamate + 5,6,7,8-Tetrahydrofolate => 6 H+ + 6 ADP + 6 Orthophosphate + Heptaglutamyl Folate (Thf)  (cytosol)
   Genes: FPGS

41. Gamma-Glutamyl Hydrolase, EC 3.4.19.9
   6 H2O + Heptaglutamyl Folate (Thf) => 6 L-Glutamate + 5,6,7,8-Tetrahydrofolate  (cytosol)
   Genes: GGH

42. Folylpolyglutamate Synthetase, EC 6.3.2.17
   ATP + L-Glutamate + Pentaglutamyl Folate (Thf) => H+ + ADP + Orthophosphate + Hexaglutamyl Folate (Thf)  (cytosol)
   Genes: FPGS

43. Folylpolyglutamate Synthetase, EC 6.3.2.17
   ATP + L-Glutamate + Hexaglutamyl Folate (Thf) => H+ + ADP + Orthophosphate + Heptaglutamyl Folate (Thf)  (cytosol)
   Genes: FPGS

44. Folylpolyglutamate Synthetase (Dhf), EC 6.3.2.17
   ATP + 4 L-Glutamate + 7,8-Dihydrofolate => 3 H2O + H+ + ADP + Orthophosphate + Pentaglutamyl Folate (Dhf)  (cytosol)
   Genes: FPGS

45. Folylpolyglutamate Synthetase (Dhf), EC 6.3.2.17
   ATP + L-Glutamate + Pentaglutamyl Folate (Dhf) => H+ + ADP + Orthophosphate + Hexaglutamyl Folate (Dhf)  (cytosol)
   Genes: FPGS

46. Folylpolyglutamate Synthetase (Dhf), EC 6.3.2.17
   ATP + L-Glutamate + Hexaglutamyl Folate (Dhf) => H+ + ADP + Orthophosphate + Heptaglutamyl Folate (Dhf)  (cytosol)
   Genes: FPGS

47. Folylpolyglutamate Synthetase (10Fthf), EC 6.3.2.17
   10-Formyltetrahydrofolate-[Glu](5) + ATP + L-Glutamate => 10-Formyltetrahydrofolate-[Glu](6) + H+ + ADP + Orthophosphate  (cytosol)
   Genes: FPGS

48. Folylpolyglutamate Synthetase (10Fthf), EC 6.3.2.17
   10-Formyltetrahydrofolate-[Glu](6) + ATP + L-Glutamate => 10-Formyltetrahydrofolate-[Glu](7) + H+ + ADP + Orthophosphate  (cytosol)
   Genes: FPGS

49. Folylpolyglutamate Synthetase (10Fthf), EC 6.3.2.17
   10-Formyltetrahydrofolate + ATP + 4 L-Glutamate => 10-Formyltetrahydrofolate-[Glu](5) + 3 H2O + H+ + ADP + Orthophosphate  (cytosol)
   Genes: FPGS

50. Folylpolyglutamate Synthetase, EC 6.3.2.17
   ATP + 4 L-Glutamate + 5,6,7,8-Tetrahydrofolate => 3 H2O + H+ + ADP + Orthophosphate + Pentaglutamyl Folate (Thf)  (cytosol)
   Genes: FPGS

51. 5-Formyltetrahydrofolate:L-Glutamate N-Formiminotransferase, EC 2.1.2.5
   L-Glutamate + 5-Formyltetrahydrofolate => 5,6,7,8-Tetrahydrofolate + N-Formimidoyl-L-Glutamate  (cytosol)
   Genes: FTCD

52. Dihydrofolate Reductase, EC 1.5.1.3
   H+ + NADPH + 7,8-Dihydrofolate <=> NADP+ + 5,6,7,8-Tetrahydrofolate  (cytosol)
   Genes: DHFR

53. Formate-Tetrahydrofolate Ligase, EC 6.3.2.17
   ATP + Formate + 5,6,7,8-Tetrahydrofolate => 10-Formyltetrahydrofolate + ADP + Orthophosphate  (cytosol)
   Genes: (LOC286297) or (MTHFD1)

54. Methylenetetrahydrofolate Dehydrogenase (NADP), EC 1.5.1.5
   NADP+ + 5,10-Methylenetetrahydrofolate <=> NADPH + 5,10-Methenyltetrahydrofolate  (cytosol)
   Genes: MTHFD1

55. Methylenetetrahydrofolate Dehydrogenase (NAD), EC 1.5.1.5
   NAD+ + 5,10-Methylenetetrahydrofolate <=> NADH + 5,10-Methenyltetrahydrofolate  (cytosol)
   Genes: (MTHFD2P1) or (MTHFD2) or (MTHFD2L)

56. GTP 8, 9-Lyase (Cyclic Pyranopterin Monophosphate-Forming), EC 4.1.99.18
   H2O + GTP => Diphosphate + Precursor Z  (cytosol)
   Genes: MOCS1

57. Thiocarboxylated Molybdopterin Synthase:Cyclic Pyranopterin Phosphate Sulfurtransferase
   2 3'-Phosphoadenylyl Sulfate + Precursor Z => 2 Adenosine 3,5-Bismonophosphate + Molybdopterin  (cytosol)
   Genes: MOCS2

58. ATP:Molybdopterin Adenylyltransferase, EC 2.7.7.75
   H+ + ATP + Molybdopterin => Diphosphate + Adenylated Molybdopterin  (cytosol)
   Genes: GPHN

59. Folate Reductase, EC 1.5.1.3
   NADPH + Folate => NADP+ + 7,8-Dihydrofolate  (cytosol)
   Genes: DHFR

60. 5, 6, 7, 8-Tetrahydrofolate:NAD+ Oxidoreductase, EC 1.5.1.3
   H+ + NADH + 7,8-Dihydrofolate => NAD+ + 5,6,7,8-Tetrahydrofolate  (cytosol)
   Genes: DHFR

61. Dihydrofolate:NAD+ Oxidoreductase, EC 1.5.1.3
   NAD+ + 7,8-Dihydrofolate <=> NADH + Folate  (cytosol)
   Genes: DHFR

62. 5, 10-Methylenetetrahydrofolatereductase (NADPH), EC 1.5.1.20
   2 H+ + NADPH + 5,10-Methylenetetrahydrofolate => NADP+ + 5-Methyltetrahydrofolate  (cytosol)
   Genes: MTHFR
   Note: absorbed folate undergoes conversion to 5-methyl-THF within the enterocytes.

63. 5-Methyltetrahydrofolate:NAD+ Oxidoreductase / Ec:1.5.1.20
   NAD+ + 5-Methyltetrahydrofolate <=> 2 H+ + NADH + 5,10-Methylenetetrahydrofolate  (cytosol)
   Genes: MTHFR

Genes: DHFR, FPGS, ALDH1L1, MTHFD1L, MTHFD1, GGH, MTHFD2, AMT, MTHFS, MTHFR, MTHFD2P1, MTHFD2L, LOC286297, MOCS1, MOCS2, GPHN, FTCD, ALDH1L2